Glycine, serine, alanine, and threonine metabolism in an organism or community that the file does not name
Subsystem of MegaModel for ASV00125;seqs=240088;samples=1074 from 3 members (ModelSEED/MicrobiomeNotebooks), a genome-scale metabolic model of an organism or community that the file does not name. It holds 3 reactions and 6 genes.
The model file names no subsystems; reactions are grouped by the subsystem or pathway that their identifiers have in BiGG, VMH, KEGG or MetaCyc, so a group may be only a fragment of its pathway.

1. aspartate kinase, irreversible
   L-aspartate + ATP => 4-Phospho-L-aspartate + ADP  (cytosol)
   Genes: ASJ35_RS06430

2. homoserine dehydrogenase (NADH), EC 1.1.1.3
   L-homoserine + Nicotinamide adenine dinucleotide <=> L-Aspartate 4-semialdehyde + proton + Nicotinamide adenine dinucleotide - reduced  (cytosol)
   Genes: ASJ35_RS06440
   MetaNetX MNXR3044

3. 3-Phospho-D-glycerateNAD+ 2-oxidoreductase, EC 1.1.1.95
   3-Phospho-D-glycerate + Nicotinamide adenine dinucleotide <=> 3-phosphonatooxypyruvate(3-) + proton + Nicotinamide adenine dinucleotide - reduced  (cytosol)
   Genes: ASJ35_RS14490 or ASJ35_RS05515 or ASJ35_RS09100 or ASJ35_RS03140
   MetaNetX MNXR4184

Genes: ASJ35_RS06430, ASJ35_RS06440, ASJ35_RS14490, ASJ35_RS05515, ASJ35_RS09100, ASJ35_RS03140